One subsystem of 1262966.0 (lanl/friendlyNets), a genome-scale metabolic model of Candidatus Apopatosoma intestinale: 5 reactions and 3 genes.
The model file names no subsystems; reactions are grouped by the subsystem or pathway that their identifiers have in BiGG, VMH, KEGG or MetaCyc, so a group may be only a fragment of its pathway.

1. ATP:pantothenate 4'-phosphotransferase, EC 2.7.1.33
   PAN + ATP → 4-phosphopantothenate + ADP + H+  (cytosol)
   Genes: CCZ20608.1

2. ATP:pantothenate 4'-phosphotransferase, EC 2.7.1.33, 2.7.1.34
   Pantetheine + ATP → ADP + H+ + Phosphopantetheine  (cytosol)
   Genes: CCZ20608.1

3. ATP:pantetheine-4'-phosphate adenylyltransferase, EC 2.7.7.3
   Phosphopantetheine + ATP → PPi + Dephospho-CoA  (cytosol)
   Genes: CCZ20467.1

4. ATP:dephospho-CoA 3'-phosphotransferase, EC 2.7.1.24
   Dephospho-CoA + ATP → ADP + CoA + H+  (cytosol)
   Genes: CCZ20910.1

5. CoA:apo-[acyl-carrier-protein] pantetheinephosphotransferase, EC 2.7.8.-, 2.7.8.7
   CoA + apo-ACP → Adenosine 3-5-bisphosphate + ACP  (cytosol)

Genes: CCZ20910.1, CCZ20467.1, CCZ20608.1

Subsystem: Pantothenate and CoA biosynthesis